2702.107 (emmamglass/bacterialvaginosis_interactions): Drug metabolism - cytochrome P450
Organism: Gardnerella vaginalis
4 reactions and 2 genes.
The model file names no subsystems; reactions are grouped by the subsystem or pathway that their identifiers have in BiGG, VMH, KEGG or MetaCyc, so a group may be only a fragment of its pathway.
Identifiers like gvg:HMPREF0421_20841 are KEGG genes, often of other species, which seem to stand in for this genome's matching genes.

1. 2-phenyl-1,3-propanediol monocarbamate:NAD+ oxidoreductase, EC 1.1.1.1
   2-Phenyl-1,3-propanediol monocarbamate + NAD <=> 3-Carbamoyl-2-phenylpropionaldehyde + NADH + H+  (cytosol)
   Genes: gvg:HMPREF0421_20841

2. 4-hydroxy-5-phenyltetrahydro-1,3-oxazin-2-one:NAD+ oxidoreductase, EC 1.1.1.1
   4-Hydroxy-5-phenyltetrahydro-1,3-oxazin-2-one + NAD => 5-Phenyl-1,3-oxazinane-2,4-dione + NADH + H+  (cytosol)
   Genes: gvg:HMPREF0421_20841

3. alcophosphamide:NAD+ oxidoreductase, EC 1.1.1.1
   Aldophosphamide + NADH + H+ <=> Alcophosphamide + NAD  (cytosol)
   Genes: gvg:HMPREF0421_20841

4. 4-Glutathionyl Cyclophosphamide Hydrolase, EC 2.5.1.18
   GSH + Aldophosphamide <=> 4-Glutathionyl cyclophosphamide + H2O  (cytosol)
   Genes: abs:AZOBR_p1130155